One subsystem of AGORA2 Bifidobacterium animalis subsp lactis B420, a genome-scale metabolic model of Bifidobacterium animalis subsp lactis B420, version 2.01: 134 reactions and 107 genes.

1. Demand for ATP, Cytosolic
   ATP + H2O -> ADP + H+ + phosphate  (cytosol)

2. DNA replication
   -> DNA replication  (cytosol)
   Genes: (WP_004219091.1 or W7Y_RS02665 or W7Y_RS07415) and unknown gene and (W7Y_RS00005 or WP_004219016.1) and W7Y_RS03445 and unknown genes and W7Y_RS05430 and W7Y_RS04680 and W7Y_RS00025 and (W7Y_RS06345 or W7Y_RS06095) and unknown genes and W7Y_RS01110 and W7Y_RS01050 and (WP_004218835.1 or W7Y_RS02915) and W7Y_RS05465 and unknown gene and (WP_004219027.1 or W7Y_RS00030) and W7Y_RS00010 and W7Y_RS03140 and unknown gene and (W7Y_RS01100 or WP_004219309.1)

3. Protein biosynthesis
   -> Protein biosynthesis  (cytosol)
   Genes: W7Y_RS01390 and W7Y_RS01970 and W7Y_RS01750 and W7Y_RS01920 and (W7Y_RS02480 or WP_012619734.1) and W7Y_RS01335 and W7Y_RS07305 and W7Y_RS02040 and W7Y_RS04085 and W7Y_RS01610 and W7Y_RS05750 and W7Y_RS01980 and W7Y_RS05745 and W7Y_RS01915 and W7Y_RS08045 and unknown gene and W7Y_RS01945 and W7Y_RS02110 and W7Y_RS01990 and W7Y_RS03305 and W7Y_RS03545 and W7Y_RS02005 and W7Y_RS01940 and (W7Y_RS03145 or WP_012619951.1) and W7Y_RS07405 and W7Y_RS01470 and W7Y_RS01815 and W7Y_RS01295 and W7Y_RS07300 and W7Y_RS02180 and W7Y_RS01950 and W7Y_RS04675 and W7Y_RS03540 and W7Y_RS07615 and W7Y_RS01955 and W7Y_RS02025 and W7Y_RS04435 and W7Y_RS01985 and (W7Y_RS02610 or W7Y_RS02545) and unknown gene and W7Y_RS03605 and W7Y_RS01930 and W7Y_RS01925 and W7Y_RS01745 and W7Y_RS01995 and W7Y_RS01360 and W7Y_RS06420 and unknown gene and W7Y_RS03060 and W7Y_RS01960 and W7Y_RS01965 and W7Y_RS00360 and W7Y_RS04650 and W7Y_RS07030 and W7Y_RS01905 and W7Y_RS07420 and W7Y_RS03730 and unknown gene and W7Y_RS07410 and W7Y_RS03825 and W7Y_RS01510 and unknown genes and W7Y_RS01875 and W7Y_RS01910 and W7Y_RS01975 and W7Y_RS02000 and W7Y_RS01870 and W7Y_RS07295 and W7Y_RS07255 and W7Y_RS01935 and W7Y_RS01515 and W7Y_RS02030 and W7Y_RS03310 and W7Y_RS01555 and W7Y_RS01175 and W7Y_RS03065

4. RNA transcription
   -> RNA transcription  (cytosol)
   Genes: W7Y_RS06665 and W7Y_RS02060 and W7Y_RS06670 and W7Y_RS05470 and unknown genes and W7Y_RS07990 and (W7Y_RS01385 or WP_004268379.1) and (W7Y_RS08040 or WP_004268877.1) and W7Y_RS01320 and W7Y_RS02035 and unknown gene

Boundary reactions, cytosol, leaves the system: 4-Hydroxy-benzyl alcohol; 5-deoxyribose; glycolaldehyde; teichuronic acid (GlcA + GalNac, 45 repeating unit).

Boundary reactions, cytosol, both ways: 4,5-dihydroxy-2,3-pentanedione; Produced biomass; Peptidoglycan polymer (n-1 subunits).

Boundary reactions, extracellular space, both ways: 1,2-Diacyl-sn-glycerol (dioctadecanoyl, n-C18:0); 4-Aminobenzoate; 5-Methyltetrahydrofolate; chenodeoxycholate; lithocholate; taurolithocholate; L-cysteate(1-); Glycodeoxycholic Acid; Acetate; Acetaldehyde; L-alanyl-L-aspartate; L-alanyl-L-glutamine; L-alanyl-L-glutamate; L-alanylglycine; L-alanyl-L-histidine; L-alanyl-L-leucine; L-alanyl-L-threonine; L-arabinose; Arabinotriose; L-arginine; L-asparagine; Biotin; butanesulfonate; calcium(2+); Cadmium; L-cysteinylglycine; Cholate; Citrate; Chloride; Carbon dioxide; Co2+; Cu2+; deoxycholic acid; Dextrin; glycochenodeoxycholate; 1,4-Dihydroxy-2-naphthoate; ethanesulfonate; Ethanol; Fe2+; Fe3+; Folate; Formate; Fumarate; D-Galactose; D-Galactosamine; glycocholate; D-glucose; Glycine; Glycyl-L-asparagine; Glycyl-L-aspartate; Glycerol; Gly-Cys; Glycyl-L-glutamine; Glycyl-L-glutamate; Glycylleucine; Glycyl-L-methionine; Glycylphenylalanine; Glycylproline; Glycyl-L-tyrosine; proton; Water; hexanesulfonate; Hg2+; L-histidine; Hypoxanthine; L-isoleucine; Isethionic acid; potassium; L-lactate; Lactulose; Lactose; L-leucine; Maltose; Maltohexaose; maltotriose; mannotriose (beta-1,4); Melibiose; D-Methionine; L-methionine; L-methionyl-L-alanine; L-methionine-R-sulfoxide; L-Methionine Sulfoxide; magnesium; Mn2+; 3-(n-Morpholino)Propanesulfonic Acid; Menaquinone 7; methanesulfonate; Sodium; Nicotinate; Ammonium; O2; Ornithine; Lead; L-phenylalanine; Protoheme; hydrogenphosphate; (R)-Pantothenate; Pyridoxine; Raffinose; D-ribose; Riboflavin; L-serine; Siroheme; sulfate; Spermidine; Stachyose; Succinate; Sucrose; sulfoacetate; Taurine; taurocholate; taurochenodeoxycholate; Taurodeoxycholic acid; 5,6,7,8-Tetrahydrofolate; Thiamin; L-tryptophan; L-tyrosine; uracil; Urea; L-valine; Xanthine; aldehydo-D-xylose; Zinc.

Subsystem: Exchange/demand reaction